Model Exported from COBRA Toolbox (emilpaulitz/PCM): MetaCyc:L-isoleucine biosynthesis I (from threonine)
Organism: an organism or community that the file does not name
3 reactions and 11 genes.

1. L-Isoleucine:2-oxoglutarate aminotransferase, EC 2.6.1.42
   alpha-Ketoglutarate, 2-Oxoglutarate + H+, proton + L-Isoleucine <=> Glutamate + (S)-3-Methyl-2-oxopentanoic acid  (chloroplast)
   Genes: LOC101245812 or LOC101265804

2. (R)-2,3-Dihydroxy-3-methylpentanoate hydro-lyase, EC 4.2.1.9
   (R)-2,3-Dihydroxy-3-methylpentanoate => H2O, water + (S)-3-Methyl-2-oxopentanoic acid  (chloroplast)
   Genes: LOC101246533 or LOC101264707 or lcl_NC_015442.3_prot_XP_004240214.1_2068 or lcl_NC_015449.3_prot_NP_001311413.1_1489

3. pyruvate:2-oxobutanoate acetaldehydetransferase (decarboxylating), EC 2.2.1.6
   Pyruvate + 2 H+, proton + 2-Oxobutanoate => CO2, carbon dioxide + (S)-2-Aceto-2-hydroxybutanoate  (chloroplast)
   Genes: LOC101247891 or LOC101254112 or LOC101268696 or lcl_NC_015440.3_prot_XP_004234664.1_889 or lcl_NC_015444.3_prot_XP_010324415.1_2114

Genes: LOC101245812, LOC101265804, LOC101246533, LOC101264707, lcl_NC_015442.3_prot_XP_004240214.1_2068, lcl_NC_015449.3_prot_NP_001311413.1_1489, LOC101247891, LOC101254112, LOC101268696, lcl_NC_015440.3_prot_XP_004234664.1_889, lcl_NC_015444.3_prot_XP_010324415.1_2114